iCN718 strain model 470.3355: Porphyrin and chlorophyll metabolism
Organism: Acinetobacter baumannii strain 470.3355
20 reactions and 14 genes.

1. Glutamyl-tRNA reductase (GLUTRR), EC 1.2.1.70
   L-Glutamyl-tRNA(Glu) + H+ + NADPH → L-Glutamate 1-semialdehyde + NADP+ + TRNA (Glu)  (cytosol)
   Genes: ABAYE2976

2. Glutamate-1-semialdehyde aminotransferase (G1SAT), EC 5.4.3.8
   L-Glutamate 1-semialdehyde → 5-Amino-4-oxopentanoate  (cytosol)
   Genes: ABAYE1011

3. Porphobilinogen synthase (PPBNGS), EC 4.2.1.24
   2 5-Amino-4-oxopentanoate → 2 H2O + H+ + Porphobilinogen  (cytosol)
   Genes: ABAYE2909

4. Hydroxymethylbilane synthase (HMBS), EC 2.5.1.61, 4.3.1.8
   H2O + 4 Porphobilinogen → Hydroxymethylbilane + 4 Ammonium  (cytosol)
   Genes: ABAYE3508

5. Uroporphyrinogen-III synthase (UPP3S), EC 4.2.1.75
   Hydroxymethylbilane → H2O + Uroporphyrinogen III  (cytosol)
   Genes: ABAYE3507

6. Uroporphyrinogen methyltransferase (UPP3MT), EC 2.1.1.107
   2 S-Adenosyl-L-methionine + Uroporphyrinogen III ⇌ 2 S-Adenosyl-L-homocysteine + Dihydrosirohydrochlorin + H+  (cytosol)
   Genes: ABAYE0758

7. PC2DHG
   Dihydrosirohydrochlorin + H+ + NADP+ → NADPH + Sirohydrochlorin  (cytosol)
   Genes: ABAYE0758

8. Sirohydrochlorin ferrochelatase (SHCHF), EC 4.99.1.4
   Fe2+ + Sirohydrochlorin → 3 H+ + Siroheme C42H36FeN4O16  (cytosol)
   Genes: ABAYE0758

9. Uroporphyrinogen decarboxylase (uroporphyrinogen III) (UPPDC1), EC 4.1.1.37
   4 H+ + Uroporphyrinogen III → 4 CO2 + Coproporphyrinogen III  (cytosol)
   Genes: ABAYE1106

10. Oxygen Independent coproporphyrinogen-III oxidase (CPPPGO2), EC 1.3.98.3, 1.3.99.22
   2 S-Adenosyl-L-methionine + Coproporphyrinogen III → 2 CO2 + 2 5'-Deoxyadenosine + 2 L-Methionine + Protoporphyrinogen IX  (cytosol)
   Genes: ABAYE0674 or ABAYE3379

11. Ferrochelatase (FCLT), EC 4.99.1.1
   Fe2+ + Protoporphyrin → 2 H+ + Protoheme C34H30FeN4O4  (cytosol)
   Genes: ABAYE3393

12. Heme O synthase (HEMEOS), EC 2.5.1.-
   Farnesyl diphosphate + H2O + Protoheme C34H30FeN4O4 ⇌ Heme O C49H56FeN4O5 + Diphosphate  (cytosol)
   Genes: ABAYE1385

13. Cob(I)alamin adenosyltransferase (CBLAT), EC 2.5.1.17
   ATP C10H12N5O13P3 + Cob(I)alamin + H+ → Adenosylcobalamin + Inorganic triphosphate  (cytosol)
   Genes: ABAYE0605

14. Cobinamide adenyltransferase (CBIAT), EC 2.5.1.17
   ATP C10H12N5O13P3 + Cobinamide + H+ ⇌ Adenosyl cobinamide + Inorganic triphosphate  (cytosol)
   Genes: ABAYE0605

15. Adenosyl cobinamide kinase (ADOCBIK), EC 2.7.1.156
   Adenosyl cobinamide + ATP C10H12N5O13P3 → Adenosyl cobinamide phosphate + ADP C10H12N5O10P2 + H+  (cytosol)
   Genes: ABAYE1994

16. Adenosyl cobinamide phosphate guanyltransferase (ACBIPGT), EC 2.7.7.62
   Adenosyl cobinamide phosphate + GTP C10H12N5O14P3 + H+ → Adenosine-GDP-cobinamide + Diphosphate  (cytosol)
   Genes: ABAYE1994

17. Adenosylcobalamin 5'-phosphate synthase (ADOCBLS), EC 2.7.8.26
   Adenosine-GDP-cobinamide + N1-(alpha-D-ribosyl)-5,6-dimethylbenzimidazole → Adenosylcobalamin + GMP C10H12N5O8P + H+  (cytosol)
   Genes: ABAYE1990

18. GDOCBIK
   Adenosyl cobinamide + GTP C10H12N5O14P3 → Adenosyl cobinamide phosphate + GDP C10H12N5O11P2 + H+  (cytosol)
   Genes: ABAYE1994

19. Cob(I)yrinic acid a,c-diamide adenosyltransferase (CYRDAAT), EC 2.5.1.17
   ATP C10H12N5O13P3 + Cob(I)yrinate a,c diamide + H+ ⇌ Adenosyl cobyrinate diamide + Inorganic triphosphate  (cytosol)
   Genes: ABAYE0605

20. Uroporphyrinogen decarboxylase (uroporphyrinogen I) (UPPDC2), EC 4.1.1.37
   4 H+ + Uroporphyrinogen I ⇌ 4 CO2 + Coproporphyrinogen I  (cytosol)
   Genes: ABAYE1106

Genes: ABAYE2976, ABAYE1011, ABAYE2909, ABAYE3508, ABAYE3507, ABAYE0758, ABAYE1106, ABAYE0674, ABAYE3379, ABAYE3393, ABAYE0605, ABAYE1994, ABAYE1990, ABAYE1385